One subsystem of output_orthofinder_from_UTI89 (PaulineGHG/aucomana), a genome-scale metabolic model of an organism or community that the file does not name: 5 reactions and 7 genes.

1. 3-hydroxydecanoyl-[acyl-carrier-protein] dehydratase
   a (3R)-3-hydroxyacyl-[acyl-carrier protein] → H2O + a trans-2-enoyl-[acyl-carrier protein]  (cytosol)
   Genes: (SF0954) or (SF0170)

2. enoyl-[acyl-carrier-protein] reductase (NADH)
   a trans-2-enoyl-[acyl-carrier protein] + NADH + H+ → a 2,3,4-saturated fatty acyl-[acp] + NAD+  (cytosol)
   Genes: SF1293

3. bifunctional beta-ketoacyl-ACP synthase I/malonyl-ACP decarboxylase
   a 2,3,4-saturated fatty acyl-[acp] + a malonyl-[acp] + H+ → a 3-oxoacyl-[acp] + CO2 + a soluble [acyl-carrier protein]  (cytosol)
   Genes: (SF1099) or (SF2399) or (SF1095)

4. 3-oxoacyl-[acyl-carrier-protein] reductase
   a 3-oxoacyl-[acp] + NADPH + H+ → a (3R)-3-hydroxyacyl-[acyl-carrier protein] + NADP+  (cytosol)
   Genes: SF1097

5. 2,3,4-saturated fatty acyl-[acp] dehydrogenase
   NADPH + a trans-2-enoyl-[acyl-carrier protein] + H+ → a 2,3,4-saturated fatty acyl-[acp] + NADP+  (cytosol)
   Genes: SF1293

Genes: SF0954, SF0170, SF1097, SF1099, SF2399, SF1095, SF1293

Subsystem: fatty acid elongation -- saturated